Achromobacter xylosoxidans GCA_001957045.1 (cristalzucsd/Achromobacter_xylosoxidans): Citric Acid Cycle
Organism: Achromobacter xylosoxidans
11 reactions and 23 genes.
The model file names no subsystems; reactions are grouped by the subsystem or pathway that their identifiers have in BiGG, VMH, KEGG or MetaCyc, so a group may be only a fragment of its pathway.

1. Fumarate reductase (FRD3), EC 1.3.99.1
   Fumarate + 2-Demethylmenaquinol 8 -> 2-Demethylmenaquinone 8 + Succinate  (cytoplasm)
   Genes: G_OMG90861__46__1 or G_OMG76372__46__1 or G_OMG76372__46__1
   MetaNetX MNXR99639

2. Succinyl-CoA synthetase (ADP-forming) (SUCOAS), EC 6.2.1.5
   ATP + Succinate + CoA <-> ADP + Phosphate + Succinyl-CoA  (cytoplasm)
   Genes: G_OMG85894__46__1 and G_OMG85895__46__1
   Rhea 17664, 17663; KEGG R00405; MetaNetX MNXR104635

3. Fumarase (FUM), EC 4.2.1.2
   Fumarate + H2O <-> L-Malate  (cytoplasm)
   Genes: G_OMG84592__46__1 or G_OMG84592__46__1 or G_OMG84592__46__1
   Rhea 12463, 12461; KEGG R01082; MetaNetX MNXR99705

4. Malate dehydrogenase (MDH), EC 1.1.1.37, 1.1.1.299
   NAD+ + L-Malate <-> H+ + Oxaloacetate + NADH  (cytoplasm)
   Genes: G_OMG90927__46__1 or G_OMG85695__46__1 or G_OMG89122__46__1 or G_OMG80181__46__1
   Rhea 21432, 21433; KEGG R00342; MetaNetX MNXR101439

5. Citrate synthase (CS), EC 2.3.3.16, 2.3.3.1, 2.3.3.3
   Acetyl-CoA + H2O + Oxaloacetate -> H+ + Citrate + CoA  (cytoplasm)
   Genes: G_OMG85701__46__1
   Rhea 16847, 16846; KEGG R00351; MetaNetX MNXR96920

6. Aconitase (half-reaction A, Citrate hydro-lyase) (ACONTa), EC 4.2.1.3
   Citrate <-> H2O + Cis-Aconitate  (cytoplasm)
   Genes: G_OMG84942__46__1 or G_OMG83060__46__1 or G_OMG91706__46__1
   Rhea 10230, 10229; KEGG R01325; MetaNetX MNXR95386

7. Aconitase (half-reaction B, Isocitrate hydro-lyase) (ACONTb), EC 4.2.1.3
   H2O + Cis-Aconitate <-> Isocitrate  (cytoplasm)
   Genes: G_OMG84942__46__1 or G_OMG83060__46__1 or G_OMG91706__46__1
   Rhea 22145, 22144; KEGG R01900; MetaNetX MNXR95387

8. Isocitrate dehydrogenase (NADP) (ICDHyr), EC 1.1.1.42
   NADP+ + Isocitrate <-> 2-Oxoglutarate + NADPH + CO2  (cytoplasm)
   Genes: G_OMG77313__46__1 or G_OMG89912__46__1
   Rhea 19629, 19630; KEGG R00267; MetaNetX MNXR100781

9. 2-Oxogluterate dehydrogenase (AKGDH), EC 1.2.1.52, 2.3.1.61, 1.8.1.4, 1.2.4.2
   2-Oxoglutarate + NAD+ + CoA -> NADH + CO2 + Succinyl-CoA  (cytoplasm)
   Genes: G_OMG85711__46__1 or G_OMG85712__46__1 or (G_OMG85713__46__1 and G_OMG81969__46__1 and G_OMG82009__46__1 and G_OMG78833__46__1 and G_OMG76405__46__1)
   Rhea 27789, 27788; KEGG R08549; MetaNetX MNXR95655

10. Malate oxidase (MOX), EC 1.1.5.4
   O2 + L-Malate -> Hydrogen peroxide + Oxaloacetate  (cytoplasm)
   Genes: G_OMG77375__46__1
   Rhea 10513, 10512; KEGG R00360; MetaNetX MNXR101715

11. Malate dehydrogenase (ubiquinone 8 as acceptor) (MDH2)
   L-Malate + Ubiquinone-8 -> Ubiquinol-8 + Oxaloacetate  (cytoplasm)
   Genes: G_OMG77375__46__1
   Rhea 29084, 29086; MetaNetX MNXR101440